EMBL GEMs Paludibacter jiangxiensis NM7: 4 hydroxyphenylacetate catabolism
Organism: Paludibacter jiangxiensis NM7
4 reactions and 1 gene.
The model file names no subsystems; reactions are grouped by the subsystem or pathway that their identifiers have in BiGG, VMH, KEGG or MetaCyc, so a group may be only a fragment of its pathway.

1. 3 4 dihydroxyphenylacetate 2 3 dioxygenase (DHPDO), EC 1.13.11.15
   O2 + 3-4-Dihydroxyphenylacetate -> H+ + 2-Hydroxy-5-carboxymethylmuconate-Semialdehyde  (cytosol)

2. 5 carboxy 2 oxohept 3 enedioate decarboxylation (OPTCCL)
   H+ + 5-Carboxy-2-oxohept-3-enedioate -> CO2 + 2-Hydroxyhepta-2-4-dienedioate  (cytosol)
   Genes: WP_068705219.1

3. 2hh24dd hydratase (2HH24DDH)
   H2O + 2-Hydroxyhepta-2-4-dienedioate -> 4-Hydroxy-2-ketopimelate  (cytosol)

4. 4h2kpi Lyase (4H2KPILY), EC 4.1.2.52
   4-Hydroxy-2-ketopimelate -> Pyruvate + Succinic semialdehyde  (cytosol)